Cardiolipin Biosynthesis CL(16:0/17:0/i-24:0/25:0) (SMP0664498)

Organism: Rattus norvegicus
Category: Metabolite Pathway / Metabolic
Propagated by homology from SMP0223988

Description
Cardiolipin (CL) is an important component of the inner mitochondrial membrane where it constitutes about 20% of the total lipid composition. It is essential for the optimal function of numerous enzymes that are involved in mitochondrial energy metabolism (Wikipedia). Cardiolipin biosynthesis occurs mainly in the mitochondria, but there also exists an alternative synthesis route for CDP-diacylglycerol that takes place in the endoplasmic reticulum. This second route may supplement this pathway. All membrane-localized enzymes are coloured dark green in the image. First, dihydroxyacetone phosphate (or glycerone phosphate) from glycolysis is used by the cytosolic enzyme glycerol-3-phosphate dehydrogenase [NAD(+)] to synthesize sn-glycerol 3-phosphate. Second, the mitochondrial outer membrane enzyme glycerol-3-phosphate acyltransferase esterifies an acyl-group to the sn-1 position of sn-glycerol 3-phosphate to form 1-acyl-sn-glycerol 3-phosphate (lysophosphatidic acid or LPA). Third, the enzyme 1-acyl-sn-glycerol-3-phosphate acyltransferase converts LPA into phosphatidic acid (PA or 1,2-diacyl-sn-glycerol 3-phosphate) by esterifying an acyl-group to the sn-2 position of the glycerol backbone. PA is then transferred to the inner mitochondrial membrane to continue cardiolipin synthesis. Fourth, magnesium-dependent phosphatidate cytidylyltransferase catalyzes the conversion of PA into CDP-diacylglycerol. Fifth, CDP-diacylglycerol--glycerol-3-phosphate 3-phosphatidyltransferase synthesizes phosphatidylglycerophosphate (PGP). Sixth, phosphatidylglycerophosphatase and protein-tyrosine phosphatase dephosphorylates PGP to form phosphatidylglycerol (PG). Last, cardiolipin synthase catalyzes the synthesis of cardiolipin by transferring a phosphatidyl group from a second CDP-diacylglycerol to PG. It requires a divalent metal cation cofactor.

References
PMID 15057822, PMID 22673903, PMID 15489334, PMID 15632090